Reactions with no subsystem in Komagataella phaffii GS115 (part 65 of 116)
Subsystem of pcSecPichia_NG (edkerk/pcSecYeastSpecies), a genome-scale metabolic model of Komagataella phaffii GS115. It holds 18053 reactions and 849 genes.

13148. r_PAS_chr3_0285_subunit_degradation
   1046 H2O + 1046 ATP + PAS_chr3_0285_subunit => 1046 H+ + 1046 Phosphate + 27 L-Glutamine + 70 L-Glutamate + 1046 ADP + 15 L-Methionine + 51 L-Serine + 36 L-Alanine + 49 L-Aspartate + 46 Glycine + 31 L-Asparagine + 42 L-Arginine + 9 L-Tryptophan + 30 L-Phenylalanine + 73 L-Lysine + 30 L-Tyrosine + 56 L-Threonine + 10 L-Cysteine + 64 L-Leucine + 19 L-Histidine + 56 L-Valine + 45 L-Proline + 47 L-Isoleucine  (cytoplasm)

13149. PAS_chr3_0291_Post_translation_PSTB_sec_Sgt2_Get4_Get5_complex
   PAS_chr3_0291_peptide => PAS_chr3_0291_translocate_1  (cytoplasm)

13150. PAS_chr3_0291_Post_translation_PSTB_sec_Get3_complex
   H2O + ATP + PAS_chr3_0291_translocate_1 => H+ + Phosphate + ADP + PAS_chr3_0291_translocate_2  (cytoplasm)

13151. PAS_chr3_0294 folding into c
   PAS_chr3_0294_peptide => PAS_chr3_0294_folding  (cytoplasm)

13152. PAS_chr3_0294 Misfolding
   PAS_chr3_0294_folding => PAS_chr3_0294_misfolding  (cytoplasm)

13153. PAS_chr3_0294 Misfolding
   PAS_chr3_0294_misfolding => PAS_chr3_0294_subunit  (cytoplasm)

13154. r_PAS_chr3_0294_subunit_degradation
   586 H2O + 586 ATP + PAS_chr3_0294_subunit => 586 H+ + 586 Phosphate + 18 L-Glutamine + 36 L-Glutamate + 586 ADP + 9 L-Methionine + 22 L-Serine + 28 L-Alanine + 27 L-Aspartate + 30 Glycine + 30 L-Asparagine + 25 L-Arginine + 2 L-Tryptophan + 11 L-Phenylalanine + 25 L-Lysine + 12 L-Tyrosine + 25 L-Threonine + 7 L-Cysteine + 42 L-Leucine + 9 L-Histidine + 39 L-Valine + 18 L-Proline + 37 L-Isoleucine  (cytoplasm)

13155. PAS_chr3_0305_Post_translation_PSTA_sec_RAC_complex
   PAS_chr3_0305_peptide => PAS_chr3_0305_translocate_1  (cytoplasm)

13156. PAS_chr3_0305_Post_translation_PSTA_sec_Ssa1_Ydj1_Snl1_complex
   H2O + ATP + PAS_chr3_0305_translocate_1 => H+ + Phosphate + ADP + PAS_chr3_0305_translocate_2  (cytoplasm)

13157. PAS_chr3_0305_Post_translation_PSTA_sec_SEC61SEC63C_complex
   PAS_chr3_0305_translocate_2 => PAS_chr3_0305_translocate_3  (cytoplasm)

13158. PAS_chr3_0306_Post_translation_PSTA_sec_RAC_complex
   PAS_chr3_0306_peptide => PAS_chr3_0306_translocate_1  (cytoplasm)

13159. PAS_chr3_0306_Post_translation_PSTA_sec_Ssa1_Ydj1_Snl1_complex
   H2O + ATP + PAS_chr3_0306_translocate_1 => H+ + Phosphate + ADP + PAS_chr3_0306_translocate_2  (cytoplasm)

13160. PAS_chr3_0306_Post_translation_PSTA_sec_SEC61SEC63C_complex
   PAS_chr3_0306_translocate_2 => PAS_chr3_0306_translocate_3  (cytoplasm)

13161. PAS_chr3_0317_Post_translation_PSTA_sec_RAC_complex
   PAS_chr3_0317_peptide => PAS_chr3_0317_translocate_1  (cytoplasm)

13162. PAS_chr3_0317_Post_translation_PSTA_sec_Ssa1_Ydj1_Snl1_complex
   H2O + ATP + PAS_chr3_0317_translocate_1 => H+ + Phosphate + ADP + PAS_chr3_0317_translocate_2  (cytoplasm)

13163. PAS_chr3_0317_Post_translation_PSTA_sec_SEC61SEC63C_complex
   PAS_chr3_0317_translocate_2 => PAS_chr3_0317_translocate_3  (cytoplasm)

13164. PAS_chr3_0317_OG_EROG_Pmt2p_Pmt5p_Pmt1p_Pmt6p_Pmt4p_complex ER O-glycosylation
   2 Dolichyl phosphate D-mannose + PAS_chr3_0317 => 2 Dolichyl phosphate + PAS_chr3_0317_OG_M1  (endoplasmic reticulum)

13165. PAS chr3 0317 OG M1 ERAD misfold sec Kar2p complex
   11 ATP + 11 H2O + PAS_chr3_0317_OG_M1 => 11 ADP + 11 Phosphate + 11 H+ + PAS_chr3_0317_OG_M1_misf  (endoplasmic reticulum)

13166. PAS chr3 0317 OG M1 ERAD2B
   PAS_chr3_0317_OG_M1_misf => PAS_chr3_0317_OG_M1_misf_G1  (endoplasmic reticulum)

13167. PAS_chr3_0317_OG_M1_ER no real function3
   PAS_chr3_0317_OG_M1_misf_G1 => PAS_chr3_0317_OG_M1_misf_G2  (endoplasmic reticulum)

13168. PAS_chr3_0317_OG_M1_ER no real function4
   PAS_chr3_0317_OG_M1_misf_G2 => PAS_chr3_0317_OG_M1_misf_G3  (endoplasmic reticulum)

13169. PAS chr3 0317 OG M1 GPImisfoldII
   PAS_chr3_0317_OG_M1_misf_G3 => PAS_chr3_0317_OG_M1_misf_G4  (endoplasmic reticulum)

13170. PAS_chr3_0317_OG_M1_Survaliancecplx formation of misfoled protein_Yos9p_Hrd3p_Hrd1p_Usa1p_Der1p
   PAS_chr3_0317_OG_M1_misf_G4 => PAS_chr3_0317_OG_M1_misf_G5  (endoplasmic reticulum)

13171. PAS chr3 0317 OG M1 cycle accumulation
   PAS_chr3_0317_OG_M1_misf => PAS_chr3_0317_OG_M1_misf2  (endoplasmic reticulum)

13172. PAS chr3 0317 OG M1 cycle accumulation sec acc kar2p complex
   110 ATP + 110 H2O + PAS_chr3_0317_OG_M1_misf2 => 110 ADP + 110 Phosphate + 110 H+ + PAS_chr3_0317_OG_M1_misfolding_acc  (endoplasmic reticulum)

13173. PAS_chr3_0317_OG_M1_s_COPII_normal_ERGL1A_sec_Sec12p_Sar1p_Sec23p_Sec24p_Erv29p_Bet1p_Bos1p_complex Pre budding complex forming for soluble proteins
   H2O + GTP + PAS_chr3_0317_OG_M1 => Phosphate + H+ + GDP + PAS_chr3_0317_OG_M1_COP_coated  (endoplasmic reticulum)

13174. PAS_chr3_0317_OG_M1_s_COPII_normal_ERGL1A_sec_Sec12p_Sar1p_Shl23p_Lst1p_Erv29p_Bet1p_Bos1p_complex Pre budding complex forming for soluble proteins
   H2O + GTP + PAS_chr3_0317_OG_M1 => Phosphate + H+ + GDP + PAS_chr3_0317_OG_M1_COP_coated  (endoplasmic reticulum)

13175. PAS_chr3_0330 folding into c
   PAS_chr3_0330_peptide => PAS_chr3_0330_folding  (cytoplasm)

13176. PAS_chr3_0330 Misfolding
   PAS_chr3_0330_folding => PAS_chr3_0330_misfolding  (cytoplasm)

13177. PAS_chr3_0330 Misfolding
   PAS_chr3_0330_misfolding => PAS_chr3_0330_subunit  (cytoplasm)

13178. r_PAS_chr3_0330_subunit_degradation
   357 H2O + 357 ATP + PAS_chr3_0330_subunit => 357 H+ + 357 Phosphate + 12 L-Glutamine + 20 L-Glutamate + 357 ADP + 4 L-Methionine + 17 L-Serine + 12 L-Alanine + 19 L-Aspartate + 19 Glycine + 17 L-Asparagine + 13 L-Arginine + 7 L-Tryptophan + 19 L-Phenylalanine + 16 L-Lysine + 13 L-Tyrosine + 14 L-Threonine + 4 L-Cysteine + 22 L-Leucine + 6 L-Histidine + 21 L-Valine + 9 L-Proline + 12 L-Isoleucine  (cytoplasm)

13179. PAS_chr3_0342 folding into c
   PAS_chr3_0342_peptide => PAS_chr3_0342_folding  (cytoplasm)

13180. PAS_chr3_0342 Misfolding
   PAS_chr3_0342_folding => PAS_chr3_0342_misfolding  (cytoplasm)

13181. PAS_chr3_0342 Misfolding
   PAS_chr3_0342_misfolding => PAS_chr3_0342_subunit  (cytoplasm)

13182. r_PAS_chr3_0342_subunit_degradation
   985 H2O + 985 ATP + PAS_chr3_0342_subunit => 985 H+ + 985 Phosphate + 29 L-Glutamine + 46 L-Glutamate + 985 ADP + 18 L-Methionine + 63 L-Serine + 45 L-Alanine + 45 L-Aspartate + 56 Glycine + 44 L-Asparagine + 35 L-Arginine + 3 L-Tryptophan + 41 L-Phenylalanine + 52 L-Lysine + 14 L-Tyrosine + 33 L-Threonine + 2 L-Cysteine + 74 L-Leucine + 15 L-Histidine + 51 L-Valine + 31 L-Proline + 62 L-Isoleucine  (cytoplasm)

13183. PAS_chr3_0349 folding into c
   PAS_chr3_0349_peptide => PAS_chr3_0349_folding  (cytoplasm)

13184. PAS_chr3_0349 Misfolding
   PAS_chr3_0349_folding => PAS_chr3_0349_misfolding  (cytoplasm)

13185. PAS_chr3_0349 Misfolding
   PAS_chr3_0349_misfolding => PAS_chr3_0349_subunit  (cytoplasm)

13186. r_PAS_chr3_0349_subunit_degradation
   349 H2O + 349 ATP + PAS_chr3_0349_subunit => 349 H+ + 349 Phosphate + 8 L-Glutamine + 20 L-Glutamate + 349 ADP + 4 L-Methionine + 17 L-Serine + 31 L-Alanine + 11 L-Aspartate + 24 Glycine + 10 L-Asparagine + 14 L-Arginine + L-Tryptophan + 7 L-Phenylalanine + 19 L-Lysine + 9 L-Tyrosine + 14 L-Threonine + L-Cysteine + 28 L-Leucine + 2 L-Histidine + 19 L-Valine + 8 L-Proline + 23 L-Isoleucine  (cytoplasm)

13187. PAS_chr3_0354 folding into c
   PAS_chr3_0354_peptide => PAS_chr3_0354_folding  (cytoplasm)

13188. PAS_chr3_0354 Misfolding
   PAS_chr3_0354_folding => PAS_chr3_0354_misfolding  (cytoplasm)

13189. PAS_chr3_0354 Misfolding
   PAS_chr3_0354_misfolding => PAS_chr3_0354_subunit  (cytoplasm)

13190. r_PAS_chr3_0354_subunit_degradation
   704 H2O + 704 ATP + PAS_chr3_0354_subunit => 704 H+ + 704 Phosphate + 23 L-Glutamine + 27 L-Glutamate + 704 ADP + 12 L-Methionine + 42 L-Serine + 28 L-Alanine + 24 L-Aspartate + 23 Glycine + 29 L-Asparagine + 29 L-Arginine + 7 L-Tryptophan + 24 L-Phenylalanine + 37 L-Lysine + 25 L-Tyrosine + 32 L-Threonine + 11 L-Cysteine + 65 L-Leucine + 20 L-Histidine + 31 L-Valine + 22 L-Proline + 32 L-Isoleucine  (cytoplasm)

13191. PAS_chr3_0357 signal peptide recognition
   PAS_chr3_0357_peptide => PAS_chr3_0357_translocate_1  (cytoplasm)

13192. PAS_chr3_0357 signal peptide recognition
   PAS_chr3_0357_translocate_1 => PAS_chr3_0357_translocate_2  (cytoplasm)

13193. Biding of PAS_chr3_0357-SRPC-SRC to the translocator SEC61C SRCPC and SRC dissociation
   2 H2O + 2 GTP + PAS_chr3_0357_translocate_2 => H+ + 2 Phosphate + 2 GDP + PAS_chr3_0357_translocate_3  (cytoplasm)

13194. Biding of PAS_chr3_0357-SRPC-SRC to the translocator SEC61C alternative SRCPC and SRC dissociation
   2 H2O + 2 GTP + PAS_chr3_0357_translocate_2 => H+ + 2 Phosphate + 2 GDP + PAS_chr3_0357_translocate_3  (cytoplasm)

13195. PAS_chr3_0357_ERNG_NG_OSTC_complex ER N-glycosylation
   2 (Glc)3(GlcNAc)2(Man)9(PP-Dol)1 + PAS_chr3_0357 => 2 Dolichyl phosphate + PAS_chr3_0357_G3M9  (endoplasmic reticulum)

13196. PAS_chr3_0357_ERNG_FLI_NG_Cwh41p_complex ER Glycan trimming I
   2 H2O + PAS_chr3_0357_G3M9 => 2 D-Glucose + PAS_chr3_0357_G2M9  (endoplasmic reticulum)

13197. PAS_chr3_0357_ERNG_FLII_NG_Rot2p_complex ER Glycan trimming II
   2 H2O + PAS_chr3_0357_G2M9 => 2 D-Glucose + PAS_chr3_0357_G1M9  (endoplasmic reticulum)

13198. PAS_chr3_0357_ERNG_FLIII_NG_Rot2p_complex ER Glycan trimming III
   2 H2O + PAS_chr3_0357_G1M9 => 2 D-Glucose + PAS_chr3_0357_M9  (endoplasmic reticulum)

13199. PAS_chr3_0357_ERNG_FLIV_NG_Mns1p_complex ER demanosylation I
   2 H2O + PAS_chr3_0357_M9 => 2 D-Mannose + PAS_chr3_0357_M8  (endoplasmic reticulum)

13200. PAS_chr3_0357_M8_COPII_TransM_ERGL1B_sec_Sec12p_Sar1p_Sec23p_Sec24p_Bet1p_Bos1p_complex Pre budding complex forming for soluble proteins
   H2O + GTP + PAS_chr3_0357_M8 => Phosphate + H+ + GDP + PAS_chr3_0357_M8_COP_coated  (endoplasmic reticulum)

13201. PAS_chr3_0357_M8_COPII_TransM_ERGL1B_sec_Sec12p_Sar1p_Shl23p_Lst1p_Bet1p_Bos1p_complex Pre budding complex forming for soluble proteins
   H2O + GTP + PAS_chr3_0357_M8 => Phosphate + H+ + GDP + PAS_chr3_0357_M8_COP_coated  (endoplasmic reticulum)

13202. PAS chr3 0357 M9 ERAD misfold sec Kar2p complex
   13 ATP + 13 H2O + PAS_chr3_0357_M9 => 13 ADP + 13 Phosphate + 13 H+ + PAS_chr3_0357_M9_misf  (endoplasmic reticulum)

13203. PAS chr3 0357 M9 ERAD2B
   PAS_chr3_0357_M9_misf => PAS_chr3_0357_M9_misf_G1  (endoplasmic reticulum)

13204. PAS_chr3_0357_M9_ER demanosylation_s_ERAD3A_sec_Mns1p_complex
   2 H2O + PAS_chr3_0357_M9_misf_G1 => 2 D-Mannose + PAS_chr3_0357_M9_misf_G2  (endoplasmic reticulum)

13205. PAS_chr3_0357_M9_ERNG_FL_NG_Htm1p_Pdi1P complex ER demanosylation
   2 H2O + PAS_chr3_0357_M9_misf_G2 => 2 D-Mannose + PAS_chr3_0357_M9_misf_G3  (endoplasmic reticulum)

13206. PAS chr3 0357 M9 GPImisfoldII
   PAS_chr3_0357_M9_misf_G3 => PAS_chr3_0357_M9_misf_G4  (endoplasmic reticulum)

13207. PAS_chr3_0357_M9_Survaliancecplx formation of misfoled protein_Yos9p_Hrd3p_Hrd1p_Usa1p_Der1p
   PAS_chr3_0357_M9_misf_G4 => PAS_chr3_0357_M9_misf_G5  (endoplasmic reticulum)

13208. PAS chr3 0357 M9 cycle accumulation
   PAS_chr3_0357_M9_misf => PAS_chr3_0357_M9_misf2  (endoplasmic reticulum)

13209. PAS chr3 0357 M9 cycle accumulation sec acc kar2p complex
   130 ATP + 130 H2O + PAS_chr3_0357_M9_misf2 => 130 ADP + 130 Phosphate + 130 H+ + PAS_chr3_0357_M9_misfolding_acc  (endoplasmic reticulum)

13210. PAS_chr3_0361 folding into c
   PAS_chr3_0361_peptide => PAS_chr3_0361_folding  (cytoplasm)

13211. PAS_chr3_0361 Misfolding
   PAS_chr3_0361_folding => PAS_chr3_0361_misfolding  (cytoplasm)

13212. PAS_chr3_0361 Misfolding
   PAS_chr3_0361_misfolding => PAS_chr3_0361_subunit  (cytoplasm)

13213. r_PAS_chr3_0361_subunit_degradation
   284 H2O + 284 ATP + PAS_chr3_0361_subunit => 284 H+ + 284 Phosphate + 7 L-Glutamine + 17 L-Glutamate + 284 ADP + 2 L-Methionine + 17 L-Serine + 14 L-Alanine + 15 L-Aspartate + 13 Glycine + 11 L-Asparagine + 5 L-Arginine + 5 L-Tryptophan + 10 L-Phenylalanine + 17 L-Lysine + 6 L-Tyrosine + 11 L-Threonine + 2 L-Cysteine + 22 L-Leucine + 8 L-Histidine + 14 L-Valine + 11 L-Proline + 13 L-Isoleucine  (cytoplasm)

13214. PAS_chr3_0366 folding into c
   PAS_chr3_0366_peptide => PAS_chr3_0366_folding  (cytoplasm)

13215. PAS_chr3_0366 Misfolding
   PAS_chr3_0366_folding => PAS_chr3_0366_misfolding  (cytoplasm)

13216. PAS_chr3_0366 Misfolding
   PAS_chr3_0366_misfolding => PAS_chr3_0366_subunit  (cytoplasm)

13217. r_PAS_chr3_0366_subunit_degradation
   500 H2O + 500 ATP + PAS_chr3_0366_subunit => 500 H+ + 500 Phosphate + 20 L-Glutamine + 32 L-Glutamate + 500 ADP + 5 L-Methionine + 18 L-Serine + 19 L-Alanine + 26 L-Aspartate + 19 Glycine + 18 L-Asparagine + 17 L-Arginine + 6 L-Tryptophan + 18 L-Phenylalanine + 29 L-Lysine + 14 L-Tyrosine + 19 L-Threonine + 4 L-Cysteine + 38 L-Leucine + 9 L-Histidine + 25 L-Valine + 26 L-Proline + 24 L-Isoleucine  (cytoplasm)

13218. PAS_chr3_0368_Post_translation_PSTA_sec_RAC_complex
   PAS_chr3_0368_peptide => PAS_chr3_0368_translocate_1  (cytoplasm)

13219. PAS_chr3_0368_Post_translation_PSTA_sec_Ssa1_Ydj1_Snl1_complex
   H2O + ATP + PAS_chr3_0368_translocate_1 => H+ + Phosphate + ADP + PAS_chr3_0368_translocate_2  (cytoplasm)

13220. PAS_chr3_0368_Post_translation_PSTA_sec_SEC61SEC63C_complex
   PAS_chr3_0368_translocate_2 => PAS_chr3_0368_translocate_3  (cytoplasm)

13221. PAS_chr3_0368_OG_EROG_Pmt2p_Pmt5p_Pmt1p_Pmt6p_Pmt4p_complex ER O-glycosylation
   Dolichyl phosphate D-mannose + PAS_chr3_0368 => Dolichyl phosphate + PAS_chr3_0368_OG_M1  (endoplasmic reticulum)

13222. PAS_chr3_0368_OG_M1_ERNG_NG_OSTC_complex ER N-glycosylation
   2 (Glc)3(GlcNAc)2(Man)9(PP-Dol)1 + PAS_chr3_0368_OG_M1 => 2 Dolichyl phosphate + PAS_chr3_0368_OG_M1_G3M9  (endoplasmic reticulum)

13223. PAS_chr3_0368_OG_M1_ERNG_FLI_NG_Cwh41p_complex ER Glycan trimming I
   2 H2O + PAS_chr3_0368_OG_M1_G3M9 => 2 D-Glucose + PAS_chr3_0368_OG_M1_G2M9  (endoplasmic reticulum)

13224. PAS_chr3_0368_OG_M1_ERNG_FLII_NG_Rot2p_complex ER Glycan trimming II
   2 H2O + PAS_chr3_0368_OG_M1_G2M9 => 2 D-Glucose + PAS_chr3_0368_OG_M1_G1M9  (endoplasmic reticulum)

13225. PAS_chr3_0368_OG_M1_ERNG_FLIII_NG_Rot2p_complex ER Glycan trimming III
   2 H2O + PAS_chr3_0368_OG_M1_G1M9 => 2 D-Glucose + PAS_chr3_0368_OG_M1_M9  (endoplasmic reticulum)

13226. PAS_chr3_0368_OG_M1_ERNG_FLIV_NG_Mns1p_complex ER demanosylation I
   2 H2O + PAS_chr3_0368_OG_M1_M9 => 2 D-Mannose + PAS_chr3_0368_OG_M1_M8  (endoplasmic reticulum)

13227. PAS_chr3_0368_OG_M1_M8_COPII_TransM_ERGL1B_sec_Sec12p_Sar1p_Sec23p_Sec24p_Bet1p_Bos1p_complex Pre budding complex forming for soluble proteins
   H2O + GTP + PAS_chr3_0368_OG_M1_M8 => Phosphate + H+ + GDP + PAS_chr3_0368_OG_M1_M8_COP_coated  (endoplasmic reticulum)

13228. PAS_chr3_0368_OG_M1_M8_COPII_TransM_ERGL1B_sec_Sec12p_Sar1p_Shl23p_Lst1p_Bet1p_Bos1p_complex Pre budding complex forming for soluble proteins
   H2O + GTP + PAS_chr3_0368_OG_M1_M8 => Phosphate + H+ + GDP + PAS_chr3_0368_OG_M1_M8_COP_coated  (endoplasmic reticulum)

13229. PAS chr3 0368 OG M1 M9 ERAD misfold sec Kar2p complex
   30 ATP + 30 H2O + PAS_chr3_0368_OG_M1_M9 => 30 ADP + 30 Phosphate + 30 H+ + PAS_chr3_0368_OG_M1_M9_misf  (endoplasmic reticulum)

13230. PAS chr3 0368 OG M1 M9 ERAD2B
   PAS_chr3_0368_OG_M1_M9_misf => PAS_chr3_0368_OG_M1_M9_misf_G1  (endoplasmic reticulum)

13231. PAS_chr3_0368_OG_M1_M9_ER demanosylation_s_ERAD3A_sec_Mns1p_complex
   2 H2O + PAS_chr3_0368_OG_M1_M9_misf_G1 => 2 D-Mannose + PAS_chr3_0368_OG_M1_M9_misf_G2  (endoplasmic reticulum)

13232. PAS_chr3_0368_OG_M1_M9_ERNG_FL_NG_Htm1p_Pdi1P complex ER demanosylation
   2 H2O + PAS_chr3_0368_OG_M1_M9_misf_G2 => 2 D-Mannose + PAS_chr3_0368_OG_M1_M9_misf_G3  (endoplasmic reticulum)

13233. PAS chr3 0368 OG M1 M9 GPImisfoldII
   PAS_chr3_0368_OG_M1_M9_misf_G3 => PAS_chr3_0368_OG_M1_M9_misf_G4  (endoplasmic reticulum)

13234. PAS chr3 0368 OG M1 M9 sec Ubc6p Ubc7p Hrd1p Hrd3p Der1p complex
   PAS_chr3_0368_OG_M1_M9_misf_G4 => PAS_chr3_0368_OG_M1_M9_misf_G5  (endoplasmic reticulum)

13235. PAS chr3 0368 OG M1 M9 ERADM2 sec Ubc6p Ubc7p Doa10p complex
   PAS_chr3_0368_OG_M1_M9_misf_G4 => PAS_chr3_0368_OG_M1_M9_misf_G5  (endoplasmic reticulum)

13236. PAS chr3 0368 OG M1 M9 cycle accumulation
   PAS_chr3_0368_OG_M1_M9_misf => PAS_chr3_0368_OG_M1_M9_misf2  (endoplasmic reticulum)

13237. PAS chr3 0368 OG M1 M9 cycle accumulation sec acc kar2p complex
   300 ATP + 300 H2O + PAS_chr3_0368_OG_M1_M9_misf2 => 300 ADP + 300 Phosphate + 300 H+ + PAS_chr3_0368_OG_M1_M9_misfolding_acc  (endoplasmic reticulum)

13238. PAS_chr3_0369_Post_translation_PSTA_sec_RAC_complex
   PAS_chr3_0369_peptide => PAS_chr3_0369_translocate_1  (cytoplasm)

13239. PAS_chr3_0369_Post_translation_PSTA_sec_Ssa1_Ydj1_Snl1_complex
   H2O + ATP + PAS_chr3_0369_translocate_1 => H+ + Phosphate + ADP + PAS_chr3_0369_translocate_2  (cytoplasm)

13240. PAS_chr3_0369_Post_translation_PSTA_sec_SEC61SEC63C_complex
   PAS_chr3_0369_translocate_2 => PAS_chr3_0369_translocate_3  (cytoplasm)

13241. PAS_chr3_0371_Post_translation_PSTA_sec_RAC_complex
   PAS_chr3_0371_peptide => PAS_chr3_0371_translocate_1  (cytoplasm)

13242. PAS_chr3_0371_Post_translation_PSTA_sec_Ssa1_Ydj1_Snl1_complex
   H2O + ATP + PAS_chr3_0371_translocate_1 => H+ + Phosphate + ADP + PAS_chr3_0371_translocate_2  (cytoplasm)

13243. PAS_chr3_0371_Post_translation_PSTA_sec_SEC61SEC63C_complex
   PAS_chr3_0371_translocate_2 => PAS_chr3_0371_translocate_3  (cytoplasm)

13244. PAS_chr3_0371_ERNG_NG_OSTC_complex ER N-glycosylation
   (Glc)3(GlcNAc)2(Man)9(PP-Dol)1 + PAS_chr3_0371 => Dolichyl phosphate + PAS_chr3_0371_G3M9  (endoplasmic reticulum)

13245. PAS_chr3_0371_ERNG_FLI_NG_Cwh41p_complex ER Glycan trimming I
   H2O + PAS_chr3_0371_G3M9 => D-Glucose + PAS_chr3_0371_G2M9  (endoplasmic reticulum)

13246. PAS_chr3_0371_ERNG_FLII_NG_Rot2p_complex ER Glycan trimming II
   H2O + PAS_chr3_0371_G2M9 => D-Glucose + PAS_chr3_0371_G1M9  (endoplasmic reticulum)

13247. PAS_chr3_0371_ERNG_FLIII_NG_Rot2p_complex ER Glycan trimming III
   H2O + PAS_chr3_0371_G1M9 => D-Glucose + PAS_chr3_0371_M9  (endoplasmic reticulum)

13248. PAS_chr3_0371_ERNG_FLIV_NG_Mns1p_complex ER demanosylation I
   H2O + PAS_chr3_0371_M9 => D-Mannose + PAS_chr3_0371_M8  (endoplasmic reticulum)

13249. PAS_chr3_0371_M8_s_COPII_normal_ERGL1A_sec_Sec12p_Sar1p_Sec23p_Sec24p_Erv29p_Bet1p_Bos1p_complex Pre budding complex forming for soluble proteins
   H2O + GTP + PAS_chr3_0371_M8 => Phosphate + H+ + GDP + PAS_chr3_0371_M8_COP_coated  (endoplasmic reticulum)

13250. PAS_chr3_0371_M8_s_COPII_normal_ERGL1A_sec_Sec12p_Sar1p_Shl23p_Lst1p_Erv29p_Bet1p_Bos1p_complex Pre budding complex forming for soluble proteins
   H2O + GTP + PAS_chr3_0371_M8 => Phosphate + H+ + GDP + PAS_chr3_0371_M8_COP_coated  (endoplasmic reticulum)

13251. PAS chr3 0371 M9 ERAD misfold sec Kar2p complex
   10 ATP + 10 H2O + PAS_chr3_0371_M9 => 10 ADP + 10 Phosphate + 10 H+ + PAS_chr3_0371_M9_misf  (endoplasmic reticulum)

13252. PAS chr3 0371 M9 ERAD2B
   PAS_chr3_0371_M9_misf => PAS_chr3_0371_M9_misf_G1  (endoplasmic reticulum)

13253. PAS_chr3_0371_M9_ER demanosylation_s_ERAD3A_sec_Mns1p_complex
   H2O + PAS_chr3_0371_M9_misf_G1 => D-Mannose + PAS_chr3_0371_M9_misf_G2  (endoplasmic reticulum)

13254. PAS_chr3_0371_M9_ERNG_FL_NG_Htm1p_Pdi1P complex ER demanosylation
   H2O + PAS_chr3_0371_M9_misf_G2 => D-Mannose + PAS_chr3_0371_M9_misf_G3  (endoplasmic reticulum)

13255. PAS chr3 0371 M9 GPImisfoldII
   PAS_chr3_0371_M9_misf_G3 => PAS_chr3_0371_M9_misf_G4  (endoplasmic reticulum)

13256. PAS_chr3_0371_M9_Survaliancecplx formation of misfoled protein_Yos9p_Hrd3p_Hrd1p_Usa1p_Der1p
   PAS_chr3_0371_M9_misf_G4 => PAS_chr3_0371_M9_misf_G5  (endoplasmic reticulum)

13257. PAS chr3 0371 M9 cycle accumulation
   PAS_chr3_0371_M9_misf => PAS_chr3_0371_M9_misf2  (endoplasmic reticulum)

13258. PAS chr3 0371 M9 cycle accumulation sec acc kar2p complex
   100 ATP + 100 H2O + PAS_chr3_0371_M9_misf2 => 100 ADP + 100 Phosphate + 100 H+ + PAS_chr3_0371_M9_misfolding_acc  (endoplasmic reticulum)

13259. PAS_chr3_0376 folding into c
   PAS_chr3_0376_peptide => PAS_chr3_0376_folding  (cytoplasm)

13260. PAS_chr3_0376 Misfolding
   PAS_chr3_0376_folding => PAS_chr3_0376_misfolding  (cytoplasm)

13261. PAS_chr3_0376 Misfolding
   PAS_chr3_0376_misfolding => PAS_chr3_0376_subunit  (cytoplasm)

13262. r_PAS_chr3_0376_subunit_degradation
   848 H2O + 848 ATP + PAS_chr3_0376_subunit => 848 H+ + 848 Phosphate + 15 L-Glutamine + 66 L-Glutamate + 848 ADP + 12 L-Methionine + 37 L-Serine + 39 L-Alanine + 47 L-Aspartate + 41 Glycine + 17 L-Asparagine + 37 L-Arginine + 6 L-Tryptophan + 35 L-Phenylalanine + 55 L-Lysine + 16 L-Tyrosine + 37 L-Threonine + 10 L-Cysteine + 54 L-Leucine + 12 L-Histidine + 37 L-Valine + 30 L-Proline + 51 L-Isoleucine  (cytoplasm)

13263. PAS_chr3_0377 folding into c
   PAS_chr3_0377_peptide => PAS_chr3_0377_folding  (cytoplasm)

13264. PAS_chr3_0377 Misfolding
   PAS_chr3_0377_folding => PAS_chr3_0377_misfolding  (cytoplasm)

13265. PAS_chr3_0377 Misfolding
   PAS_chr3_0377_misfolding => PAS_chr3_0377_subunit  (cytoplasm)

13266. r_PAS_chr3_0377_subunit_degradation
   531 H2O + 531 ATP + PAS_chr3_0377_subunit => 531 H+ + 531 Phosphate + 15 L-Glutamine + 27 L-Glutamate + 531 ADP + 2 L-Methionine + 22 L-Serine + 35 L-Alanine + 25 L-Aspartate + 34 Glycine + 23 L-Asparagine + 22 L-Arginine + 7 L-Tryptophan + 14 L-Phenylalanine + 27 L-Lysine + 18 L-Tyrosine + 25 L-Threonine + 34 L-Leucine + 6 L-Histidine + 33 L-Valine + 16 L-Proline + 25 L-Isoleucine  (cytoplasm)

13267. PAS_chr3_0381 folding into c
   PAS_chr3_0381_peptide => PAS_chr3_0381_folding  (cytoplasm)

13268. PAS_chr3_0381 Misfolding
   PAS_chr3_0381_folding => PAS_chr3_0381_misfolding  (cytoplasm)

13269. PAS_chr3_0381 Misfolding
   PAS_chr3_0381_misfolding => PAS_chr3_0381_subunit  (cytoplasm)

13270. r_PAS_chr3_0381_subunit_degradation
   341 H2O + 341 ATP + PAS_chr3_0381_subunit => 341 H+ + 341 Phosphate + 13 L-Glutamine + 17 L-Glutamate + 341 ADP + 6 L-Methionine + 13 L-Serine + 20 L-Alanine + 18 L-Aspartate + 27 Glycine + 6 L-Asparagine + 13 L-Arginine + 3 L-Tryptophan + 11 L-Phenylalanine + 19 L-Lysine + 8 L-Tyrosine + 18 L-Threonine + 2 L-Cysteine + 24 L-Leucine + 6 L-Histidine + 13 L-Valine + 6 L-Proline + 21 L-Isoleucine  (cytoplasm)

13271. PAS_chr3_0386_Post_translation_PSTA_sec_RAC_complex
   PAS_chr3_0386_peptide => PAS_chr3_0386_translocate_1  (cytoplasm)

13272. PAS_chr3_0386_Post_translation_PSTA_sec_Ssa1_Ydj1_Snl1_complex
   H2O + ATP + PAS_chr3_0386_translocate_1 => H+ + Phosphate + ADP + PAS_chr3_0386_translocate_2  (cytoplasm)

13273. PAS_chr3_0386_Post_translation_PSTA_sec_SEC61SEC63C_complex
   PAS_chr3_0386_translocate_2 => PAS_chr3_0386_translocate_3  (cytoplasm)

13274. PAS_chr3_0388 folding into c
   PAS_chr3_0388_peptide => PAS_chr3_0388_folding  (cytoplasm)

13275. PAS_chr3_0388 Misfolding
   PAS_chr3_0388_folding => PAS_chr3_0388_misfolding  (cytoplasm)

13276. PAS_chr3_0388 Misfolding
   PAS_chr3_0388_misfolding => PAS_chr3_0388_subunit  (cytoplasm)

13277. r_PAS_chr3_0388_subunit_degradation
   483 H2O + 483 ATP + PAS_chr3_0388_subunit => 483 H+ + 483 Phosphate + 7 L-Glutamine + 28 L-Glutamate + 483 ADP + 5 L-Methionine + 16 L-Serine + 27 L-Alanine + 20 L-Aspartate + 25 Glycine + 21 L-Asparagine + 18 L-Arginine + 3 L-Tryptophan + 11 L-Phenylalanine + 22 L-Lysine + 13 L-Tyrosine + 31 L-Threonine + 10 L-Cysteine + 28 L-Leucine + 11 L-Histidine + 31 L-Valine + 24 L-Proline + 22 L-Isoleucine  (cytoplasm)

13278. PAS_chr3_0399 folding into c
   PAS_chr3_0399_peptide => PAS_chr3_0399_folding  (cytoplasm)

13279. PAS_chr3_0399 Misfolding
   PAS_chr3_0399_folding => PAS_chr3_0399_misfolding  (cytoplasm)

13280. PAS_chr3_0399 Misfolding
   PAS_chr3_0399_misfolding => PAS_chr3_0399_subunit  (cytoplasm)

13281. r_PAS_chr3_0399_subunit_degradation
   635 H2O + 635 ATP + PAS_chr3_0399_subunit => 635 H+ + 635 Phosphate + 22 L-Glutamine + 26 L-Glutamate + 635 ADP + 8 L-Methionine + 42 L-Serine + 27 L-Alanine + 39 L-Aspartate + 26 Glycine + 17 L-Asparagine + 19 L-Arginine + 3 L-Tryptophan + 19 L-Phenylalanine + 25 L-Lysine + 15 L-Tyrosine + 36 L-Threonine + 12 L-Cysteine + 51 L-Leucine + 15 L-Histidine + 26 L-Valine + 27 L-Proline + 35 L-Isoleucine  (cytoplasm)

13282. PAS_chr3_0403 folding into c
   PAS_chr3_0403_peptide => PAS_chr3_0403_folding  (cytoplasm)

13283. PAS_chr3_0403 Misfolding
   PAS_chr3_0403_folding => PAS_chr3_0403_misfolding  (cytoplasm)

13284. PAS_chr3_0403 Misfolding
   PAS_chr3_0403_misfolding => PAS_chr3_0403_subunit  (cytoplasm)

13285. r_PAS_chr3_0403_subunit_degradation
   873 H2O + 873 ATP + PAS_chr3_0403_subunit => 873 H+ + 873 Phosphate + 14 L-Glutamine + 48 L-Glutamate + 873 ADP + 10 L-Methionine + 44 L-Serine + 58 L-Alanine + 43 L-Aspartate + 60 Glycine + 18 L-Asparagine + 35 L-Arginine + 13 L-Tryptophan + 25 L-Phenylalanine + 38 L-Lysine + 26 L-Tyrosine + 35 L-Threonine + 7 L-Cysteine + 49 L-Leucine + 17 L-Histidine + 59 L-Valine + 34 L-Proline + 40 L-Isoleucine  (cytoplasm)

13286. PAS_chr3_0406 folding into c
   PAS_chr3_0406_peptide => PAS_chr3_0406_folding  (cytoplasm)

13287. PAS_chr3_0406 Misfolding
   PAS_chr3_0406_folding => PAS_chr3_0406_misfolding  (cytoplasm)

13288. PAS_chr3_0406 Misfolding
   PAS_chr3_0406_misfolding => PAS_chr3_0406_subunit  (cytoplasm)

13289. r_PAS_chr3_0406_subunit_degradation
   447 H2O + 447 ATP + PAS_chr3_0406_subunit => 447 H+ + 447 Phosphate + 9 L-Glutamine + 25 L-Glutamate + 447 ADP + 10 L-Methionine + 26 L-Serine + 19 L-Alanine + 19 L-Aspartate + 36 Glycine + 14 L-Asparagine + 18 L-Arginine + 5 L-Tryptophan + 19 L-Phenylalanine + 18 L-Lysine + 15 L-Tyrosine + 19 L-Threonine + 3 L-Cysteine + 24 L-Leucine + 7 L-Histidine + 22 L-Valine + 16 L-Proline + 21 L-Isoleucine  (cytoplasm)

13290. PAS_chr3_0409_Post_translation_PSTA_sec_RAC_complex
   PAS_chr3_0409_peptide => PAS_chr3_0409_translocate_1  (cytoplasm)

13291. PAS_chr3_0409_Post_translation_PSTA_sec_Ssa1_Ydj1_Snl1_complex
   H2O + ATP + PAS_chr3_0409_translocate_1 => H+ + Phosphate + ADP + PAS_chr3_0409_translocate_2  (cytoplasm)

13292. PAS_chr3_0409_Post_translation_PSTA_sec_SEC61SEC63C_complex
   PAS_chr3_0409_translocate_2 => PAS_chr3_0409_translocate_3  (cytoplasm)

13293. PAS_chr3_0409_OG_EROG_Pmt2p_Pmt5p_Pmt1p_Pmt6p_Pmt4p_complex ER O-glycosylation
   2 Dolichyl phosphate D-mannose + PAS_chr3_0409 => 2 Dolichyl phosphate + PAS_chr3_0409_OG_M1  (endoplasmic reticulum)

13294. PAS chr3 0409 OG M1 ERAD misfold sec Kar2p complex
   22 ATP + 22 H2O + PAS_chr3_0409_OG_M1 => 22 ADP + 22 Phosphate + 22 H+ + PAS_chr3_0409_OG_M1_misf  (endoplasmic reticulum)

13295. PAS chr3 0409 OG M1 ERAD2B
   PAS_chr3_0409_OG_M1_misf => PAS_chr3_0409_OG_M1_misf_G1  (endoplasmic reticulum)

13296. PAS_chr3_0409_OG_M1_ER no real function3
   PAS_chr3_0409_OG_M1_misf_G1 => PAS_chr3_0409_OG_M1_misf_G2  (endoplasmic reticulum)

13297. PAS_chr3_0409_OG_M1_ER no real function4
   PAS_chr3_0409_OG_M1_misf_G2 => PAS_chr3_0409_OG_M1_misf_G3  (endoplasmic reticulum)

13298. PAS chr3 0409 OG M1 GPImisfoldII
   PAS_chr3_0409_OG_M1_misf_G3 => PAS_chr3_0409_OG_M1_misf_G4  (endoplasmic reticulum)

13299. PAS_chr3_0409_OG_M1_Survaliancecplx formation of misfoled protein_Yos9p_Hrd3p_Hrd1p_Usa1p_Der1p
   PAS_chr3_0409_OG_M1_misf_G4 => PAS_chr3_0409_OG_M1_misf_G5  (endoplasmic reticulum)

13300. PAS chr3 0409 OG M1 cycle accumulation
   PAS_chr3_0409_OG_M1_misf => PAS_chr3_0409_OG_M1_misf2  (endoplasmic reticulum)

13301. PAS chr3 0409 OG M1 cycle accumulation sec acc kar2p complex
   220 ATP + 220 H2O + PAS_chr3_0409_OG_M1_misf2 => 220 ADP + 220 Phosphate + 220 H+ + PAS_chr3_0409_OG_M1_misfolding_acc  (endoplasmic reticulum)

13302. PAS_chr3_0409_OG_M1_COPII_TransM_ERGL1B_sec_Sec12p_Sar1p_Sec23p_Sec24p_Bet1p_Bos1p_complex Pre budding complex forming for soluble proteins
   H2O + GTP + PAS_chr3_0409_OG_M1 => Phosphate + H+ + GDP + PAS_chr3_0409_OG_M1_COP_coated  (endoplasmic reticulum)

13303. PAS_chr3_0409_OG_M1_COPII_TransM_ERGL1B_sec_Sec12p_Sar1p_Shl23p_Lst1p_Bet1p_Bos1p_complex Pre budding complex forming for soluble proteins
   H2O + GTP + PAS_chr3_0409_OG_M1 => Phosphate + H+ + GDP + PAS_chr3_0409_OG_M1_COP_coated  (endoplasmic reticulum)

13304. PAS_chr3_0410 folding into c
   PAS_chr3_0410_peptide => PAS_chr3_0410_folding  (cytoplasm)

13305. PAS_chr3_0410 Misfolding
   PAS_chr3_0410_folding => PAS_chr3_0410_misfolding  (cytoplasm)

13306. PAS_chr3_0410 Misfolding
   PAS_chr3_0410_misfolding => PAS_chr3_0410_subunit  (cytoplasm)

13307. r_PAS_chr3_0410_subunit_degradation
   564 H2O + 564 ATP + PAS_chr3_0410_subunit => 564 H+ + 564 Phosphate + 12 L-Glutamine + 29 L-Glutamate + 564 ADP + 7 L-Methionine + 29 L-Serine + 40 L-Alanine + 23 L-Aspartate + 36 Glycine + 16 L-Asparagine + 16 L-Arginine + 3 L-Tryptophan + 11 L-Phenylalanine + 26 L-Lysine + 15 L-Tyrosine + 16 L-Threonine + 7 L-Cysteine + 41 L-Leucine + 16 L-Histidine + 34 L-Valine + 25 L-Proline + 33 L-Isoleucine  (cytoplasm)

13308. PAS_chr3_0417 folding into c
   PAS_chr3_0417_peptide => PAS_chr3_0417_folding  (cytoplasm)

13309. PAS_chr3_0417 Misfolding
   PAS_chr3_0417_folding => PAS_chr3_0417_misfolding  (cytoplasm)

13310. PAS_chr3_0417 Misfolding
   PAS_chr3_0417_misfolding => PAS_chr3_0417_subunit  (cytoplasm)

13311. r_PAS_chr3_0417_subunit_degradation
   605 H2O + 605 ATP + PAS_chr3_0417_subunit => 605 H+ + 605 Phosphate + 10 L-Glutamine + 28 L-Glutamate + 605 ADP + 9 L-Methionine + 42 L-Serine + 37 L-Alanine + 29 L-Aspartate + 25 Glycine + 27 L-Asparagine + 18 L-Arginine + 3 L-Tryptophan + 24 L-Phenylalanine + 27 L-Lysine + 18 L-Tyrosine + 32 L-Threonine + 14 L-Cysteine + 47 L-Leucine + 8 L-Histidine + 27 L-Valine + 17 L-Proline + 25 L-Isoleucine  (cytoplasm)

13312. PAS_chr3_0425_Post_translation_PSTA_sec_RAC_complex
   PAS_chr3_0425_peptide => PAS_chr3_0425_translocate_1  (cytoplasm)

13313. PAS_chr3_0425_Post_translation_PSTA_sec_Ssa1_Ydj1_Snl1_complex
   H2O + ATP + PAS_chr3_0425_translocate_1 => H+ + Phosphate + ADP + PAS_chr3_0425_translocate_2  (cytoplasm)

13314. PAS_chr3_0425_Post_translation_PSTA_sec_SEC61SEC63C_complex
   PAS_chr3_0425_translocate_2 => PAS_chr3_0425_translocate_3  (cytoplasm)

13315. PAS_chr3_0425_ERNG_NG_OSTC_complex ER N-glycosylation
   3 (Glc)3(GlcNAc)2(Man)9(PP-Dol)1 + PAS_chr3_0425 => 3 Dolichyl phosphate + PAS_chr3_0425_G3M9  (endoplasmic reticulum)

13316. PAS_chr3_0425_ERNG_FLI_NG_Cwh41p_complex ER Glycan trimming I
   3 H2O + PAS_chr3_0425_G3M9 => 3 D-Glucose + PAS_chr3_0425_G2M9  (endoplasmic reticulum)

13317. PAS_chr3_0425_ERNG_FLII_NG_Rot2p_complex ER Glycan trimming II
   3 H2O + PAS_chr3_0425_G2M9 => 3 D-Glucose + PAS_chr3_0425_G1M9  (endoplasmic reticulum)

13318. PAS_chr3_0425_ERNG_FLIII_NG_Rot2p_complex ER Glycan trimming III
   3 H2O + PAS_chr3_0425_G1M9 => 3 D-Glucose + PAS_chr3_0425_M9  (endoplasmic reticulum)

13319. PAS_chr3_0425_ERNG_FLIV_NG_Mns1p_complex ER demanosylation I
   3 H2O + PAS_chr3_0425_M9 => 3 D-Mannose + PAS_chr3_0425_M8  (endoplasmic reticulum)

13320. PAS_chr3_0425_M8_COPII_TransM_ERGL1B_sec_Sec12p_Sar1p_Sec23p_Sec24p_Bet1p_Bos1p_complex Pre budding complex forming for soluble proteins
   H2O + GTP + PAS_chr3_0425_M8 => Phosphate + H+ + GDP + PAS_chr3_0425_M8_COP_coated  (endoplasmic reticulum)

13321. PAS_chr3_0425_M8_COPII_TransM_ERGL1B_sec_Sec12p_Sar1p_Shl23p_Lst1p_Bet1p_Bos1p_complex Pre budding complex forming for soluble proteins
   H2O + GTP + PAS_chr3_0425_M8 => Phosphate + H+ + GDP + PAS_chr3_0425_M8_COP_coated  (endoplasmic reticulum)

13322. PAS chr3 0425 M9 ERAD misfold sec Kar2p complex
   9 ATP + 9 H2O + PAS_chr3_0425_M9 => 9 ADP + 9 Phosphate + 9 H+ + PAS_chr3_0425_M9_misf  (endoplasmic reticulum)

13323. PAS chr3 0425 M9 ERAD2B
   PAS_chr3_0425_M9_misf => PAS_chr3_0425_M9_misf_G1  (endoplasmic reticulum)

13324. PAS_chr3_0425_M9_ER demanosylation_s_ERAD3A_sec_Mns1p_complex
   3 H2O + PAS_chr3_0425_M9_misf_G1 => 3 D-Mannose + PAS_chr3_0425_M9_misf_G2  (endoplasmic reticulum)

13325. PAS_chr3_0425_M9_ERNG_FL_NG_Htm1p_Pdi1P complex ER demanosylation
   3 H2O + PAS_chr3_0425_M9_misf_G2 => 3 D-Mannose + PAS_chr3_0425_M9_misf_G3  (endoplasmic reticulum)

13326. PAS chr3 0425 M9 GPImisfoldII
   PAS_chr3_0425_M9_misf_G3 => PAS_chr3_0425_M9_misf_G4  (endoplasmic reticulum)

13327. PAS chr3 0425 M9 sec Ubc6p Ubc7p Hrd1p Hrd3p Der1p complex
   PAS_chr3_0425_M9_misf_G4 => PAS_chr3_0425_M9_misf_G5  (endoplasmic reticulum)

13328. PAS chr3 0425 M9 ERADM2 sec Ubc6p Ubc7p Doa10p complex
   PAS_chr3_0425_M9_misf_G4 => PAS_chr3_0425_M9_misf_G5  (endoplasmic reticulum)

13329. PAS chr3 0425 M9 cycle accumulation
   PAS_chr3_0425_M9_misf => PAS_chr3_0425_M9_misf2  (endoplasmic reticulum)

13330. PAS chr3 0425 M9 cycle accumulation sec acc kar2p complex
   90 ATP + 90 H2O + PAS_chr3_0425_M9_misf2 => 90 ADP + 90 Phosphate + 90 H+ + PAS_chr3_0425_M9_misfolding_acc  (endoplasmic reticulum)

13331. PAS_chr3_0428_Post_translation_PSTA_sec_RAC_complex
   PAS_chr3_0428_peptide => PAS_chr3_0428_translocate_1  (cytoplasm)

13332. PAS_chr3_0428_Post_translation_PSTA_sec_Ssa1_Ydj1_Snl1_complex
   H2O + ATP + PAS_chr3_0428_translocate_1 => H+ + Phosphate + ADP + PAS_chr3_0428_translocate_2  (cytoplasm)

13333. PAS_chr3_0428_Post_translation_PSTA_sec_SEC61SEC63C_complex
   PAS_chr3_0428_translocate_2 => PAS_chr3_0428_translocate_3  (cytoplasm)

13334. PAS_chr3_0440_Post_translation_PSTA_sec_RAC_complex
   PAS_chr3_0440_peptide => PAS_chr3_0440_translocate_1  (cytoplasm)

13335. PAS_chr3_0440_Post_translation_PSTA_sec_Ssa1_Ydj1_Snl1_complex
   H2O + ATP + PAS_chr3_0440_translocate_1 => H+ + Phosphate + ADP + PAS_chr3_0440_translocate_2  (cytoplasm)

13336. PAS_chr3_0440_Post_translation_PSTA_sec_SEC61SEC63C_complex
   PAS_chr3_0440_translocate_2 => PAS_chr3_0440_translocate_3  (cytoplasm)

13337. PAS_chr3_0440_ERNG_NG_OSTC_complex ER N-glycosylation
   2 (Glc)3(GlcNAc)2(Man)9(PP-Dol)1 + PAS_chr3_0440 => 2 Dolichyl phosphate + PAS_chr3_0440_G3M9  (endoplasmic reticulum)

13338. PAS_chr3_0440_ERNG_FLI_NG_Cwh41p_complex ER Glycan trimming I
   2 H2O + PAS_chr3_0440_G3M9 => 2 D-Glucose + PAS_chr3_0440_G2M9  (endoplasmic reticulum)

13339. PAS_chr3_0440_ERNG_FLII_NG_Rot2p_complex ER Glycan trimming II
   2 H2O + PAS_chr3_0440_G2M9 => 2 D-Glucose + PAS_chr3_0440_G1M9  (endoplasmic reticulum)

13340. PAS_chr3_0440_ERNG_FLIII_NG_Rot2p_complex ER Glycan trimming III
   2 H2O + PAS_chr3_0440_G1M9 => 2 D-Glucose + PAS_chr3_0440_M9  (endoplasmic reticulum)

13341. PAS_chr3_0440_ERNG_FLIV_NG_Mns1p_complex ER demanosylation I
   2 H2O + PAS_chr3_0440_M9 => 2 D-Mannose + PAS_chr3_0440_M8  (endoplasmic reticulum)

13342. PAS_chr3_0440_M8_COPII_TransM_ERGL1B_sec_Sec12p_Sar1p_Sec23p_Sec24p_Bet1p_Bos1p_complex Pre budding complex forming for soluble proteins
   H2O + GTP + PAS_chr3_0440_M8 => Phosphate + H+ + GDP + PAS_chr3_0440_M8_COP_coated  (endoplasmic reticulum)

13343. PAS_chr3_0440_M8_COPII_TransM_ERGL1B_sec_Sec12p_Sar1p_Shl23p_Lst1p_Bet1p_Bos1p_complex Pre budding complex forming for soluble proteins
   H2O + GTP + PAS_chr3_0440_M8 => Phosphate + H+ + GDP + PAS_chr3_0440_M8_COP_coated  (endoplasmic reticulum)

13344. PAS chr3 0440 M9 ERAD misfold sec Kar2p complex
   14 ATP + 14 H2O + PAS_chr3_0440_M9 => 14 ADP + 14 Phosphate + 14 H+ + PAS_chr3_0440_M9_misf  (endoplasmic reticulum)

13345. PAS chr3 0440 M9 ERAD2B
   PAS_chr3_0440_M9_misf => PAS_chr3_0440_M9_misf_G1  (endoplasmic reticulum)

13346. PAS_chr3_0440_M9_ER demanosylation_s_ERAD3A_sec_Mns1p_complex
   2 H2O + PAS_chr3_0440_M9_misf_G1 => 2 D-Mannose + PAS_chr3_0440_M9_misf_G2  (endoplasmic reticulum)

13347. PAS_chr3_0440_M9_ERNG_FL_NG_Htm1p_Pdi1P complex ER demanosylation
   2 H2O + PAS_chr3_0440_M9_misf_G2 => 2 D-Mannose + PAS_chr3_0440_M9_misf_G3  (endoplasmic reticulum)

13348. PAS chr3 0440 M9 GPImisfoldII
   PAS_chr3_0440_M9_misf_G3 => PAS_chr3_0440_M9_misf_G4  (endoplasmic reticulum)

13349. PAS_chr3_0440_M9_Survaliancecplx formation of misfoled protein_Yos9p_Hrd3p_Hrd1p_Usa1p_Der1p
   PAS_chr3_0440_M9_misf_G4 => PAS_chr3_0440_M9_misf_G5  (endoplasmic reticulum)

13350. PAS chr3 0440 M9 cycle accumulation
   PAS_chr3_0440_M9_misf => PAS_chr3_0440_M9_misf2  (endoplasmic reticulum)

13351. PAS chr3 0440 M9 cycle accumulation sec acc kar2p complex
   140 ATP + 140 H2O + PAS_chr3_0440_M9_misf2 => 140 ADP + 140 Phosphate + 140 H+ + PAS_chr3_0440_M9_misfolding_acc  (endoplasmic reticulum)

13352. PAS_chr3_0446 folding into c
   PAS_chr3_0446_peptide => PAS_chr3_0446_folding  (cytoplasm)

13353. PAS_chr3_0446 Misfolding
   PAS_chr3_0446_folding => PAS_chr3_0446_misfolding  (cytoplasm)

13354. PAS_chr3_0446 Misfolding
   PAS_chr3_0446_misfolding => PAS_chr3_0446_subunit  (cytoplasm)

13355. r_PAS_chr3_0446_subunit_degradation
   460 H2O + 460 ATP + PAS_chr3_0446_subunit => 460 H+ + 460 Phosphate + 11 L-Glutamine + 21 L-Glutamate + 460 ADP + 3 L-Methionine + 24 L-Serine + 31 L-Alanine + 26 L-Aspartate + 14 Glycine + 19 L-Asparagine + 10 L-Arginine + 3 L-Tryptophan + 13 L-Phenylalanine + 33 L-Lysine + 9 L-Tyrosine + 21 L-Threonine + L-Cysteine + 35 L-Leucine + 7 L-Histidine + 36 L-Valine + 18 L-Proline + 20 L-Isoleucine  (cytoplasm)

13356. PAS_chr3_0447 folding into c
   PAS_chr3_0447_peptide => PAS_chr3_0447_folding  (cytoplasm)

13357. PAS_chr3_0447 Misfolding
   PAS_chr3_0447_folding => PAS_chr3_0447_misfolding  (cytoplasm)

13358. PAS_chr3_0447 Misfolding
   PAS_chr3_0447_misfolding => PAS_chr3_0447_subunit  (cytoplasm)

13359. r_PAS_chr3_0447_subunit_degradation
   460 H2O + 460 ATP + PAS_chr3_0447_subunit => 460 H+ + 460 Phosphate + 10 L-Glutamine + 23 L-Glutamate + 460 ADP + 3 L-Methionine + 26 L-Serine + 29 L-Alanine + 26 L-Aspartate + 12 Glycine + 19 L-Asparagine + 13 L-Arginine + 3 L-Tryptophan + 17 L-Phenylalanine + 31 L-Lysine + 9 L-Tyrosine + 19 L-Threonine + 37 L-Leucine + 6 L-Histidine + 34 L-Valine + 19 L-Proline + 19 L-Isoleucine  (cytoplasm)

13360. PAS_chr3_0448 folding into c
   PAS_chr3_0448_peptide => PAS_chr3_0448_folding  (cytoplasm)

13361. PAS_chr3_0448 Misfolding
   PAS_chr3_0448_folding => PAS_chr3_0448_misfolding  (cytoplasm)

13362. PAS_chr3_0448 Misfolding
   PAS_chr3_0448_misfolding => PAS_chr3_0448_subunit  (cytoplasm)